# Phosphatidylethanolamine Biosynthesis PE(18:2(9Z,12Z)/20:0) (SMP0015299, PW016171)

Organism: Homo sapiens
Category: Metabolite Pathway / Metabolic

## Description
Phosphatidylethanolamines (PE) are a class of phospholipids that incorporate a phosphoric acid headgroup into a diacylglycerol backbone. They are the second most abundant phospholipid in eukaryotic cell membranes, and contrary to phosphatidylcholine, it is concentrated with phosphatidylserine in the cell membrane's inner leaflet. In Homo sapiens, there exist two phosphatidylethanolamine biosynthesis pathways. In the visualization, all enzymes that are dark green in colour are membrane-localized. The first pathway synthesizes phosphatidylethanolamine from ethanolamine via the Kennedy pathway. First, the cytosol-localized enzyme choline/ethanolamine kinase catalyzes the conversion of choline into phosphocholine. Second, choline-phosphate cytidylyltransferase, localized to the endoplasmic reticulum membrane, catalyzes the conversion of phosphocholine to CDP-choline. Last, choline/ethanolaminephosphotransferase catalyzes phosphatidylcholine biosynthesis from CDP-choline. It requires either magnesium or manganese ions as cofactors. Phosphatidylethanolamine is also synthesized from phosphatidylserine at the mitochondrial inner membrane by phosphatidylserine decarboxylase. Phosphatidylserine, itself, is synthesized using a base-exchange reaction with phosphatidylcholine. This reaction is catalyzed by phosphatidylserine synthase which is located in the endoplasmic reticulum membrane.

## Reactions
1. L-Serine + PC(18:2(9Z,12Z)/20:0) => Choline + PS(18:2(9Z,12Z)/20:0); catalyst: Phosphatidylserine synthase 1 (PTDSS1); EC 2.7.8.-
2. PS(18:2(9Z,12Z)/20:0) => PE(18:2(9Z,12Z)/20:0) + Carbon dioxide; catalyst: Phosphatidylserine decarboxylase proenzyme (PISD)
3. Ethanolamine + Adenosine triphosphate => Adenosine diphosphate + Hydrogen Ion + O-Phosphoethanolamine; catalyst: Choline kinase alpha (CHKA); EC 2.7.1.82
4. Cytidine triphosphate + O-Phosphoethanolamine => CDP-Ethanolamine + Pyrophosphate; catalyst: Ethanolamine-phosphate cytidylyltransferase (PCYT2); EC 2.7.7.14
5. CDP-Ethanolamine + DG(18:2(9Z,12Z)/20:0/0:0) => Cytidine monophosphate + PE(18:2(9Z,12Z)/20:0); catalyst: Choline/ethanolaminephosphotransferase 1 (CEPT1)

## Linked pathways
Phosphatidylcholine Biosynthesis via PC(18:2(9Z,12Z)/20:0)

## Proteins
Phosphatidylserine synthase 1 (PTDSS1, P48651); Phosphatidylserine decarboxylase proenzyme (PISD, Q9UG56); Ethanolamine-phosphate cytidylyltransferase (PCYT2, Q99447); Choline/ethanolaminephosphotransferase 1 (CEPT1, Q9Y6K0); Choline kinase alpha (CHKA, P35790)

## Metabolites
Adenosine diphosphate; Adenosine triphosphate; CDP-Ethanolamine; Carbon dioxide; Choline; Cytidine monophosphate; Cytidine triphosphate; DG(18:2(9Z,12Z)/20:0/0:0); Ethanolamine; Hydrogen Ion; L-Serine; O-Phosphoethanolamine; PC(18:2(9Z,12Z)/20:0); PE(18:2(9Z,12Z)/20:0); PS(18:2(9Z,12Z)/20:0); Pyrophosphate

## References
PMID 22791820, PMID 10893425, PMID 19915674, PMID 1618328, PMID 16554811, PMID 15489334, PMID 9083101, PMID 14702039